1353.8 (emmamglass/PATHGENN): Glycine, serine and threonine metabolism
Organism: Enterococcus gallinarum
20 reactions and 27 genes.
The model file names no subsystems; reactions are grouped by the subsystem or pathway that their identifiers have in BiGG, VMH, KEGG or MetaCyc, so a group may be only a fragment of its pathway.
Gene identifiers with a prefix, such as pmm:PMM0515, appear to be sequence matches in KEGG and can belong to other species.

1. L-O-Phosphoserine phosphohydrolase, EC 3.1.3.3
   phosphoserine + H2O => Phosphate + L-Serine  (cytosol)
   Genes: pmm:PMM0515 or apo:Arcpr_1465 or pcat:Pcatena_05720

2. Tryptophan Synthase, EC 4.2.1.20
   L-Serine + Indoleglycerol phosphate <=> H2O + L-Tryptophan + Glyceraldehyde3-phosphate  (cytosol)
   Genes: ega:AL523_15385 or ega:AL523_15380

3. L-Serine Ammonia-Lyase, EC 4.2.1.13, 4.3.1.17, 4.3.1.19
   L-Serine => NH3 + Pyruvate  (cytosol)
   Genes: ega:AL523_11330 or ega:AL523_10270 or ega:AL523_11365 or ecas:ECBG_02036

4. Serine--Pyruvate Aminotransferase, EC 2.6.1.51
   Pyruvate + L-Serine <=> L-Alanine + Hydroxypyruvate  (cytosol)
   Genes: tfr:BR63_07000

5. D-Glycerate Dehydrogenase, EC 1.1.1.26, 1.1.1.29, 1.1.1.81
   Glycerate + NAD <=> Hydroxypyruvate + NADH + H+  (cytosol)
   Genes: ega:AL523_16580 or tex:Teth514_1080

6. Serine--Glyoxylate Aminotransferase, EC 2.6.1.45
   Glyoxalate + L-Serine <=> Glycine + Hydroxypyruvate  (cytosol)
   Genes: tfr:BR63_07000

7. Glycine Transaminase, EC 2.6.1.4, 2.6.1.44
   L-Glutamate + Glyoxalate <=> 2-Oxoglutarate + Glycine  (cytosol)
   Genes: tfr:BR63_07000

8. 3Php Transaminase, EC 2.6.1.52
   2-Oxoglutarate + phosphoserine <=> L-Glutamate + 3-Phosphonooxypyruvate  (cytosol)
   Genes: ega:AL523_02005

9. Phosphoglycerate Dehydrogenase, EC 1.1.1.95
   NAD + 3-Phosphoglycerate <=> 3-Phosphonooxypyruvate + NADH + H+  (cytosol)
   Genes: ega:AL523_02000 or halu:HUG12_04500 or ega:AL523_00615

10. 5,10-Methylenetetrahydrofolate:glycine hydroxymethyltransferase, EC 2.1.2.1
   L-Serine + Tetrahydrofolate <=> H2O + Glycine + 5-10-Methylenetetrahydrofolate  (cytosol)
   Genes: ega:AL523_02815

11. Homoserine Dehydrogenase, EC 1.1.1.3
   NAD + L-Homoserine <=> L-Aspartate4-semialdehyde + NADH + H+  (cytosol)
   Genes: ega:AL523_14940

12. Homoserine Dehydrogenase, EC 1.1.1.3
   NADP + L-Homoserine <=> NADPH + H+ + L-Aspartate4-semialdehyde  (cytosol)
   Genes: ega:AL523_14940

13. Aspartate-Semialdehyde Dehydrogenase, EC 1.2.1.11
   NADPH + H+ + 4-Phospho-L-aspartate <=> NADP + Phosphate + L-Aspartate4-semialdehyde  (cytosol)
   Genes: kci:CKCE_0405 or ega:AL523_01970

14. R09800, EC 3.5.4.44
   Ectoine + H2O <=> (2S)-2-acetamido-4-aminobutanoate  (cytosol)
   Genes: ocn:CUC15_04445 or moc:BB934_24610

15. Aspartate Kinase, EC 2.7.2.4
   ATP + L-Aspartate <=> 4-Phospho-L-aspartate + ADP  (cytosol)
   Genes: ega:AL523_08370

16. Creatine amidinohydrolase, EC 3.5.3.3
   Creatine + H2O => Urea + Sarcosine  (cytosol)
   Genes: mamo:A6B35_32655

17. ATP:L-homoserine O-phosphotransferase, EC 2.7.1.39
   ATP + L-Homoserine => ADP + H+ + O-Phospho-L-homoserine  (cytosol)
   Genes: ega:AL523_14930

18. O-Phospho-L-homoserine phospho-lyase (adding water), EC 4.2.3.1, 4.2.99.2
   O-Phospho-L-homoserine + H2O => Phosphate + L-Threonine  (cytosol)
   Genes: ega:AL523_14935

19. L-serine dehydratase, EC 4.3.1.19
   L-Threonine => 2-Oxobutyrate + NH3  (cytosol)
   Genes: ega:AL523_10270 or ega:AL523_11365

20. dihydrolipoylprotein:NAD+ oxidoreductase, EC 1.8.1.4
   Dihydrolipolprotein + NAD <=> Lipoylprotein + NADH + H+  (cytosol)
   Genes: ecas:ECBG_02161